# Polyketide sugar unit biosynthesis - Burkholderia cenocepacia J2315
KEGG pathway bcj00523
Organism: Burkholderia cenocepacia J2315 (Prokaryotes > Bacteria > Betaproteobacteria > Burkholderia)
The steps and any description are KEGG's general ones. This genome's genes are matched to them by orthology.
Class: Metabolism > Metabolism of terpenoids and polyketides

## dTDP-L-Rha biosynthesis, Glc-1P => dTDP-L-Rha (module M00793, complete in this genome)
1. D-Glucose 1-phosphate => dTDP-glucose. dTTP + D-Glucose 1-phosphate <=> Diphosphate + dTDP-glucose (R02328, EC 2.7.7.24). Catalysed by glucose-1-phosphate thymidylyltransferase: rmlA (BCAL3134).
2. dTDP-glucose => dTDP-4-oxo-6-deoxy-D-glucose. dTDP-glucose <=> dTDP-4-oxo-6-deoxy-D-glucose + H2O (R06513, EC 4.2.1.46). Catalysed by dTDP-glucose 4,6-dehydratase: rmlB (BCAL3135).
3. dTDP-4-oxo-6-deoxy-D-glucose <=> dTDP-4-dehydro-beta-L-rhamnose (R06514, EC 5.1.3.13). Catalysed by dTDP-4-dehydrorhamnose 3,5-epimerase: rmlC (BCAL3133).
4. dTDP-4-dehydro-beta-L-rhamnose => dTDP-L-rhamnose. dTDP-L-rhamnose + NADP+ <=> dTDP-4-dehydro-beta-L-rhamnose + NADPH + H+ (R02777, EC 1.1.1.133). Catalysed by dTDP-4-dehydrorhamnose reductase: rmlD (BCAL3132), BCAS0105.

## Modules complete in this genome
  dTDP-L-Rha biosynthesis, Glc-1P => dTDP-L-Rha (M00793)
